Fatty acid synthesis in Erysipelatoclostridium nov ERR2221240
Subsystem of AGORA2 Erysipelatoclostridium nov ERR2221240, a genome-scale metabolic model of Erysipelatoclostridium nov ERR2221240, version 2.01. It holds 84 reactions and 7 genes.

- H+ + Malonyl-[acyl-carrier protein] + Octanoyl-ACP (n-C8:0ACP) → 3-Oxodecanoyl-[acyl-carrier protein] + acyl carrier protein + CO2 in the cytosol. 3-oxoacyl-[acyl-carrier-protein] synthase (n-C10:0) (EC 2.3.1.41), encoded by ERR2221240.contigs.RAST.CDS.827 and ERR2221240.contigs.RAST.CDS.822.
- 3-Oxodecanoyl-[acyl-carrier protein] + H+ + NADPH ⇌ (R)-3-Hydroxydecanoyl-[acyl-carrier protein] + NADP+ in the cytosol. 3-oxoacyl-[acyl-carrier-protein] reductase (n-C10:0) (EC 1.1.1.100), encoded by ERR2221240.contigs.RAST.CDS.2016 or ERR2221240.contigs.RAST.CDS.826 or ERR2221240.contigs.RAST.CDS.1194 or ERR2221240.contigs.RAST.CDS.309.
- 10-methyl-undecanoyl-ACP + H+ + Malonyl-[acyl-carrier protein] → 12-methyl-3-oxo-tridecanoyl-ACP + acyl carrier protein + CO2 in the cytosol. 10-methyl-undecanoyl-ACPmalonyl-[acyl-carrier-protein] C-acyltransferase (decarboxylating) (EC 2.3.1.41), encoded by ERR2221240.contigs.RAST.CDS.827 and ERR2221240.contigs.RAST.CDS.822.
- 12-methyl-3-oxo-tridecanoyl-ACP + H+ + NADPH ⇌ 12-methyl-3-hydroxy-tridecanoyl-ACP + NADP+ in the cytosol. 12-methyl-3-oxo-tridecanoyl-ACPNADP+ oxidoreductase (EC 1.1.1.100), encoded by ERR2221240.contigs.RAST.CDS.1194 or ERR2221240.contigs.RAST.CDS.309 or ERR2221240.contigs.RAST.CDS.2016 or ERR2221240.contigs.RAST.CDS.826.
- Decanoyl-ACP (n-C10:0ACP) + H+ + Malonyl-[acyl-carrier protein] → 3-Oxododecanoyl-[acyl-carrier protein] + acyl carrier protein + CO2 in the cytosol. 3-oxoacyl-[acyl-carrier-protein] synthase (n-C12:0) (EC 2.3.1.41), encoded by ERR2221240.contigs.RAST.CDS.827 and ERR2221240.contigs.RAST.CDS.822.
- 3-Oxododecanoyl-[acyl-carrier protein] + H+ + NADPH ⇌ (R)-3-Hydroxydodecanoyl-[acyl-carrier protein] + NADP+ in the cytosol. 3-oxoacyl-[acyl-carrier-protein] reductase (n-C12:0) (EC 1.1.1.100), encoded by ERR2221240.contigs.RAST.CDS.2016 or ERR2221240.contigs.RAST.CDS.826 or ERR2221240.contigs.RAST.CDS.1194 or ERR2221240.contigs.RAST.CDS.309.
- 12-methyl-tridecanoyl-ACP + H+ + Malonyl-[acyl-carrier protein] → 14-methyl-3-oxo-pentadecanoyl-ACP + acyl carrier protein + CO2 in the cytosol. 12-methyl-tridecanoyl-ACPmalonyl-[acyl-carrier-protein] C-acyltransferase (decarboxylating) (EC 2.3.1.41), encoded by ERR2221240.contigs.RAST.CDS.827 and ERR2221240.contigs.RAST.CDS.822.
- 14-methyl-3-oxo-pentadecanoyl-ACP + H+ + NADPH ⇌ 14-methyl-3-hydroxy-pentadecanoyl-ACP + NADP+ in the cytosol. 14-methyl-3-oxo-pentadecanoyl-ACPNADP+ oxidoreductase (EC 1.1.1.100), encoded by ERR2221240.contigs.RAST.CDS.2016 or ERR2221240.contigs.RAST.CDS.826 or ERR2221240.contigs.RAST.CDS.1194 or ERR2221240.contigs.RAST.CDS.309.
- Dodecanoyl-ACP (n-C12:0ACP) + H+ + Malonyl-[acyl-carrier protein] → 3-Oxotetradecanoyl-[acyl-carrier protein] + acyl carrier protein + CO2 in the cytosol. 3-oxoacyl-[acyl-carrier-protein] synthase (n-C14:0) (EC 2.3.1.41), encoded by ERR2221240.contigs.RAST.CDS.827 and ERR2221240.contigs.RAST.CDS.822.
- 3-Oxotetradecanoyl-[acyl-carrier protein] + H+ + NADPH ⇌ (R)-3-Hydroxytetradecanoyl-[acyl-carrier protein] + NADP+ in the cytosol. 3-oxoacyl-[acyl-carrier-protein] reductase (n-C14:0) (EC 1.1.1.100), encoded by ERR2221240.contigs.RAST.CDS.826 or ERR2221240.contigs.RAST.CDS.2016 or ERR2221240.contigs.RAST.CDS.309 or ERR2221240.contigs.RAST.CDS.1194.
- H+ + Malonyl-[acyl-carrier protein] + Myristoyl-ACP (n-C14:0ACP) → 3-Oxohexadecanoyl-[acyl-carrier protein] + acyl carrier protein + CO2 in the cytosol. 3-oxoacyl-[acyl-carrier-protein] synthase (n-C16:0) (EC 2.3.1.41), encoded by ERR2221240.contigs.RAST.CDS.827 and ERR2221240.contigs.RAST.CDS.822.
- 3-Oxohexadecanoyl-[acyl-carrier protein] + H+ + NADPH ⇌ R-3-hydroxypalmitoyl-[acyl-carrier protein] + NADP+ in the cytosol. 3-oxoacyl-[acyl-carrier-protein] reductase (n-C16:0) (EC 1.1.1.100), encoded by ERR2221240.contigs.RAST.CDS.826 or ERR2221240.contigs.RAST.CDS.2016 or ERR2221240.contigs.RAST.CDS.309 or ERR2221240.contigs.RAST.CDS.1194.
- H+ + Malonyl-[acyl-carrier protein] + Palmitoyl-ACP (n-C16:0ACP) → 3-Oxooctadecanoyl-[acyl-carrier protein] + acyl carrier protein + CO2 in the cytosol. 3-oxoacyl-[acyl-carrier-protein] synthase (n-C18:0) (EC 2.3.1.41), encoded by ERR2221240.contigs.RAST.CDS.822 and ERR2221240.contigs.RAST.CDS.827.
- 3-Oxooctadecanoyl-[acyl-carrier protein] + H+ + NADPH ⇌ (R)-3-Hydroxyoctadecanoyl-[acyl-carrier protein] + NADP+ in the cytosol. 3-oxoacyl-[acyl-carrier-protein] reductase (n-C18:0) (EC 1.1.1.100), encoded by ERR2221240.contigs.RAST.CDS.2016 or ERR2221240.contigs.RAST.CDS.826 or ERR2221240.contigs.RAST.CDS.1194 or ERR2221240.contigs.RAST.CDS.309.
- 2-methylpropionyl-ACP,isobutyryl-ACP + H+ + Malonyl-[acyl-carrier protein] → 4-methyl-3-oxo-pentanoyl-ACP + acyl carrier protein + CO2 in the cytosol. 2-methylpropionyl-ACPmalonyl-[acyl-carrier-protein] C-acyltransferase (decarboxylating) (EC 2.3.1.41), encoded by ERR2221240.contigs.RAST.CDS.822 and ERR2221240.contigs.RAST.CDS.827.
- 4-methyl-3-oxo-pentanoyl-ACP + H+ + NADPH ⇌ 4-methyl-3-hydroxy-pentanoyl-ACP + NADP+ in the cytosol. 4-methyl-3-oxo-pentanoyl-ACPNADP+ oxidoreductase (EC 1.1.1.100), encoded by ERR2221240.contigs.RAST.CDS.309 or ERR2221240.contigs.RAST.CDS.1194 or ERR2221240.contigs.RAST.CDS.826 or ERR2221240.contigs.RAST.CDS.2016.
- 3-methylbutanoyl-ACP,isovaleryl-ACP + H+ + Malonyl-[acyl-carrier protein] → 5-methyl-3-oxo-hexanoyl-ACP + acyl carrier protein + CO2 in the cytosol. 3-methylbutanoyl-ACPmalonyl-[acyl-carrier-protein] C-acyltransferase (decarboxylating) (EC 2.3.1.41), encoded by ERR2221240.contigs.RAST.CDS.822 and ERR2221240.contigs.RAST.CDS.827.
- 5-methyl-3-oxo-hexanoyl-ACP + H+ + NADPH ⇌ 5-methyl-3-hydroxy-hexanoyl-ACP + NADP+ in the cytosol. 5-methyl-3-oxo-hexanoyl-ACPNADP+ oxidoreductase (EC 1.1.1.100), encoded by ERR2221240.contigs.RAST.CDS.826 or ERR2221240.contigs.RAST.CDS.2016 or ERR2221240.contigs.RAST.CDS.309 or ERR2221240.contigs.RAST.CDS.1194.
- 5-methyl-3-hydroxy-hexanoyl-ACP → 5-methyl-trans-hex-2-enoyl-ACP + H2O in the cytosol. 5-methyl-3-hydroxy-hexanoyl-ACP hydro-lyase (EC 4.2.1.59), no gene assigned.
- 5-methyl-trans-hex-2-enoyl-ACP + H+ + NADPH → 5-methyl-hexanoyl-ACP + NADP+ in the cytosol. 5mthex2eACP[c][e]:nad[c]P+ oxidoreductase (A-specific) (EC 1.3.1.10), no gene assigned.
- 5-methyl-hexanoyl-ACP + H+ + Malonyl-[acyl-carrier protein] → 7-methyl-3-oxo-octanoyl-ACP + acyl carrier protein + CO2 in the cytosol. 5-methyl-hexanoyl-ACPmalonyl-[acyl-carrier-protein] C-acyltransferase (decarboxylating) (EC 2.3.1.41), encoded by ERR2221240.contigs.RAST.CDS.822 and ERR2221240.contigs.RAST.CDS.827.
- 7-methyl-3-oxo-octanoyl-ACP + H+ + NADPH ⇌ 7-methyl-3-hydroxy-octanoyl-ACP + NADP+ in the cytosol. 7-methyl-3-oxo-octanoyl-ACPNADP+ oxidoreductase (EC 1.1.1.100), encoded by ERR2221240.contigs.RAST.CDS.826 or ERR2221240.contigs.RAST.CDS.2016 or ERR2221240.contigs.RAST.CDS.309 or ERR2221240.contigs.RAST.CDS.1194.
- 7-methyl-3-hydroxy-octanoyl-ACP → 7-methyl-trans-oct-2-enoyl-ACP + H2O in the cytosol. 7-methyl-3-hydroxy-octanoyl-ACP hydro-lyase (EC 4.2.1.59), no gene assigned.
- 7-methyl-trans-oct-2-enoyl-ACP + H+ + NADPH → 7-methyl-octanoyl-ACP + NADP+ in the cytosol. 7mtoct2eACP[c][e]:nad[c]P+ oxidoreductase (A-specific) (EC 1.3.1.10), no gene assigned.
- 7-methyl-octanoyl-ACP + H+ + Malonyl-[acyl-carrier protein] → 9-methyl-3-oxo-decanoyl-ACP + acyl carrier protein + CO2 in the cytosol. 7-methyl-octanoyl-ACPmalonyl-[acyl-carrier-protein] C-acyltransferase (decarboxylating) (EC 2.3.1.41), encoded by ERR2221240.contigs.RAST.CDS.827 and ERR2221240.contigs.RAST.CDS.822.
- 9-methyl-3-oxo-decanoyl-ACP + H+ + NADPH ⇌ 9-methyl-3-hydroxy-decanoyl-ACP + NADP+ in the cytosol. 9-methyl-3-oxo-decanoyl-ACPNADP+ oxidoreductase (EC 1.1.1.100), encoded by ERR2221240.contigs.RAST.CDS.826 or ERR2221240.contigs.RAST.CDS.2016 or ERR2221240.contigs.RAST.CDS.309 or ERR2221240.contigs.RAST.CDS.1194.
- 9-methyl-3-hydroxy-decanoyl-ACP → 9-methyl-trans-dec-2-enoyl-ACP + H2O in the cytosol. 9-methyl-3-hydroxy-decanoyl-ACP hydro-lyase (EC 4.2.1.59), no gene assigned.
- 9-methyl-trans-dec-2-enoyl-ACP + H+ + NADPH → 9-methyl-decanoyl-ACP + NADP+ in the cytosol. 9mtdec2eACP[c][e]:nad[c]P+ oxidoreductase (A-specific (EC 1.3.1.10), no gene assigned.
- 9-methyl-decanoyl-ACP + H+ + Malonyl-[acyl-carrier protein] → 11-methyl-3-oxo-dodecanoyl-ACP + acyl carrier protein + CO2 in the cytosol. 9-methyl-decanoyl-ACPmalonyl-[acyl-carrier-protein] C-acyltransferase (decarboxylating) (EC 2.3.1.41), encoded by ERR2221240.contigs.RAST.CDS.827 and ERR2221240.contigs.RAST.CDS.822.
- 11-methyl-3-oxo-dodecanoyl-ACP + H+ + NADPH ⇌ 11-methyl-3-hydroxy-dodecanoyl-ACP + NADP+ in the cytosol. 11-methyl-3-oxo-dodecanoyl-ACPNADP+ oxidoreductase (EC 1.1.1.100), encoded by ERR2221240.contigs.RAST.CDS.309 or ERR2221240.contigs.RAST.CDS.1194 or ERR2221240.contigs.RAST.CDS.826 or ERR2221240.contigs.RAST.CDS.2016.
- 11-methyl-3-hydroxy-dodecanoyl-ACP → 11-methyl-trans-dodec-2-enoyl-ACP + H2O in the cytosol. 11-methyl-3-hydroxy-dodecanoyl-ACP hydro-lyase (EC 4.2.1.59), no gene assigned.
- 11-methyl-trans-dodec-2-enoyl-ACP + H+ + NADPH → 11-methyl-dodecanoyl-ACP + NADP+ in the cytosol. 11mtddec2eACP[c][e]:nad[c]P+ oxidoreductase (A-specific) (EC 1.3.1.10), no gene assigned.
- 11-methyl-dodecanoyl-ACP + H+ + Malonyl-[acyl-carrier protein] → 13-methyl-3-oxo-tetra-decanoyl-ACP + acyl carrier protein + CO2 in the cytosol. 11-methyl-dodecanoyl-ACPmalonyl-[acyl-carrier-protein] C-acyltransferase (decarboxylating) (EC 2.3.1.41), encoded by ERR2221240.contigs.RAST.CDS.822 and ERR2221240.contigs.RAST.CDS.827.
- 13-methyl-3-oxo-tetra-decanoyl-ACP + H+ + NADPH ⇌ 13-methyl-3-hydroxy-tetra-decanoyl-ACP + NADP+ in the cytosol. 13-methyl-3-oxo-tetra-decanoyl-ACPNADP+ oxidoreductase (EC 1.1.1.100), encoded by ERR2221240.contigs.RAST.CDS.1194 or ERR2221240.contigs.RAST.CDS.309 or ERR2221240.contigs.RAST.CDS.2016 or ERR2221240.contigs.RAST.CDS.826.
- 13-methyl-3-hydroxy-tetra-decanoyl-ACP → 13-methyl-trans-tetra-dec-2-enoyl-ACP + H2O in the cytosol. 13-methyl-3-hydroxy-tetra-decanoyl-ACP hydro-lyase (EC 4.2.1.59), no gene assigned.
- 13-methyl-trans-tetra-dec-2-enoyl-ACP + H+ + NADPH → 13-methyl-tetra-decanoyl-ACP + NADP+ in the cytosol. 13mtmrs2eACP[c][e]:nad[c]P+ oxidoreductase (A-specific) (EC 1.3.1.10), no gene assigned.
- 13-methyl-tetra-decanoyl-ACP + H+ + Malonyl-[acyl-carrier protein] → 15-methyl-3-oxo-hexa-decanoyl-ACP + acyl carrier protein + CO2 in the cytosol. 13-methyl-tetra-decanoyl-ACPmalonyl-[acyl-carrier-protein] C-acyltransferase (decarboxylating) (EC 2.3.1.41), encoded by ERR2221240.contigs.RAST.CDS.822 and ERR2221240.contigs.RAST.CDS.827.
- 15-methyl-3-oxo-hexa-decanoyl-ACP + H+ + NADPH ⇌ 15-methyl-3-hydroxy-hexa-decanoyl-ACP + NADP+ in the cytosol. 15-methyl-3-oxo-hexa-decanoyl-ACPNADP+ oxidoreductase (EC 1.1.1.100), encoded by ERR2221240.contigs.RAST.CDS.2016 or ERR2221240.contigs.RAST.CDS.826 or ERR2221240.contigs.RAST.CDS.1194 or ERR2221240.contigs.RAST.CDS.309.
- 15-methyl-3-hydroxy-hexa-decanoyl-ACP → 15-methyl-trans-hexa-dec-2-enoyl-ACP + H2O in the cytosol. 15-methyl-3-hydroxy-hexa-decanoyl-ACP hydro-lyase (EC 4.2.1.59), no gene assigned.
- 15-methyl-trans-hexa-dec-2-enoyl-ACP + H+ + NADPH → 15-methyl-hexa-decanoyl-ACP + NADP+ in the cytosol. 15mtpalm2eACP[c][e]:nad[c]P+ oxidoreductase (A-specific) (EC 1.3.1.10), no gene assigned.
- 2-methylbutanoyl-ACP,2-methylbutyryl-ACP + H+ + Malonyl-[acyl-carrier protein] → 4-methyl-3-oxo-hexanoyl-ACP + acyl carrier protein + CO2 in the cytosol. 4-methyl-3-oxo-hexanoyl-ACPmalonyl-[acyl-carrier-protein] C-acyltransferase (decarboxylating) (EC 2.3.1.41), encoded by ERR2221240.contigs.RAST.CDS.822 and ERR2221240.contigs.RAST.CDS.827.
- 4-methyl-3-oxo-hexanoyl-ACP + H+ + NADPH ⇌ 4-methyl-3-hydroxy-hexanoyl-ACP + NADP+ in the cytosol. 4-methyl-3-oxo-hexanoyl-ACPNADP+ oxidoreductase (EC 1.1.1.100), encoded by ERR2221240.contigs.RAST.CDS.826 or ERR2221240.contigs.RAST.CDS.2016 or ERR2221240.contigs.RAST.CDS.309 or ERR2221240.contigs.RAST.CDS.1194.
- 4-methyl-3-hydroxy-hexanoyl-ACP → 4-methyl-trans-hex-2-enoyl-ACP + H2O in the cytosol. 4-methyl-3-hydroxy-hexanoyl-ACP hydro-lyase (EC 4.2.1.59), no gene assigned.
- 4-methyl-trans-hex-2-enoyl-ACP + H+ + NADPH → 4-methyl-hexanoyl-ACP + NADP+ in the cytosol. 4mthex2eACP[c][e]:nad[c]P+ oxidoreductase (A-specific) (EC 1.3.1.10), no gene assigned.
- 4-methyl-hexanoyl-ACP + H+ + Malonyl-[acyl-carrier protein] → 6-methyl-3-oxo-octanoyl-ACP + acyl carrier protein + CO2 in the cytosol. 4-methyl-hexanoyl-ACPmalonyl-[acyl-carrier-protein] C-acyltransferase (decarboxylating) (EC 2.3.1.41), encoded by ERR2221240.contigs.RAST.CDS.827 and ERR2221240.contigs.RAST.CDS.822.
- 6-methyl-3-oxo-octanoyl-ACP + H+ + NADPH ⇌ 6-methyl-3-hydroxy-octanoyl-ACP + NADP+ in the cytosol. 6-methyl-3-oxo-octanoyl-ACPNADP+ oxidoreductase (EC 1.1.1.100), encoded by ERR2221240.contigs.RAST.CDS.2016 or ERR2221240.contigs.RAST.CDS.826 or ERR2221240.contigs.RAST.CDS.1194 or ERR2221240.contigs.RAST.CDS.309.
- 6-methyl-3-hydroxy-octanoyl-ACP → 6-methyl-trans-oct-2-enoyl-ACP + H2O in the cytosol. 6-methyl-3-hydroxy-octanoyl-ACP hydro-lyase (EC 4.2.1.59), no gene assigned.
- 6-methyl-trans-oct-2-enoyl-ACP + H+ + NADPH → 6-methyl-octanoyl-ACP + NADP+ in the cytosol. 6mtoct2eACP[c][e]:nad[c]P+ oxidoreductase (A-specific) (EC 1.3.1.10), no gene assigned.
- 6-methyl-octanoyl-ACP + H+ + Malonyl-[acyl-carrier protein] → 8-methyl-3-oxo-decanoyl-ACP + acyl carrier protein + CO2 in the cytosol. 6-methyl-octanoyl-ACPmalonyl-[acyl-carrier-protein] C-acyltransferase (decarboxylating) (EC 2.3.1.41), encoded by ERR2221240.contigs.RAST.CDS.827 and ERR2221240.contigs.RAST.CDS.822.
- 8-methyl-3-oxo-decanoyl-ACP + H+ + NADPH ⇌ 8-methyl-3-hydroxy-decanoyl-ACP + NADP+ in the cytosol. 8-methyl-3-oxo-decanoyl-ACPNADP+ oxidoreductase (EC 1.1.1.100), encoded by ERR2221240.contigs.RAST.CDS.1194 or ERR2221240.contigs.RAST.CDS.309 or ERR2221240.contigs.RAST.CDS.2016 or ERR2221240.contigs.RAST.CDS.826.
- 8-methyl-3-hydroxy-decanoyl-ACP → 8-methyl-trans-dec-2-enoyl-ACP + H2O in the cytosol. 8-methyl-3-hydroxy-decanoyl-ACP hydro-lyase (EC 4.2.1.59), no gene assigned.
- 8-methyl-trans-dec-2-enoyl-ACP + H+ + NADPH → 8-methyl-decanoyl-ACP + NADP+ in the cytosol. 8mtdec2eACP[c][e]:nad[c]P+ oxidoreductase (A-specific) (EC 1.3.1.10), no gene assigned.
- 8-methyl-decanoyl-ACP + H+ + Malonyl-[acyl-carrier protein] → 10-methyl-3-oxo-dodecanoyl-ACP + acyl carrier protein + CO2 in the cytosol. 8-methyl-decanoyl-ACPmalonyl-[acyl-carrier-protein] C-acyltransferase (decarboxylating) (EC 2.3.1.41), encoded by ERR2221240.contigs.RAST.CDS.827 and ERR2221240.contigs.RAST.CDS.822.
- 10-methyl-3-oxo-dodecanoyl-ACP + H+ + NADPH ⇌ 10-methyl-3-hydroxy-dodecanoyl-ACP + NADP+ in the cytosol. 10-methyl-3-oxo-dodecanoyl-ACPNADP+ oxidoreductase (EC 1.1.1.100), encoded by ERR2221240.contigs.RAST.CDS.2016 or ERR2221240.contigs.RAST.CDS.826 or ERR2221240.contigs.RAST.CDS.1194 or ERR2221240.contigs.RAST.CDS.309.
- 10-methyl-3-hydroxy-dodecanoyl-ACP → 10-methyl-trans-dodec-2-enoyl-ACP + H2O in the cytosol. 10-methyl-3-hydroxy-dodecanoyl-ACP hydro-lyase (EC 4.2.1.59), no gene assigned.
- 10-methyl-trans-dodec-2-enoyl-ACP + H+ + NADPH → 10-methyl-dodecanoyl-ACP + NADP+ in the cytosol. 10mtddec2eACP[c][e]:nad[c]P+ oxidoreductase (A-specific) (EC 1.3.1.10), no gene assigned.
- 10-methyl-dodecanoyl-ACP + H+ + Malonyl-[acyl-carrier protein] → 12-methyl-3-oxo-tetra-decanoyl-ACP + acyl carrier protein + CO2 in the cytosol. 10-methyl-dodecanoyl-ACPmalonyl-[acyl-carrier-protein] C-acyltransferase (decarboxylating) (EC 2.3.1.41), encoded by ERR2221240.contigs.RAST.CDS.827 and ERR2221240.contigs.RAST.CDS.822.
- 12-methyl-3-oxo-tetra-decanoyl-ACP + H+ + NADPH ⇌ 12-methyl-3-hydroxy-tetra-decanoyl-ACP + NADP+ in the cytosol. 12-methyl-3-oxo-tetra-decanoyl-ACPNADP+ oxidoreductase (EC 1.1.1.100), encoded by ERR2221240.contigs.RAST.CDS.1194 or ERR2221240.contigs.RAST.CDS.309 or ERR2221240.contigs.RAST.CDS.2016 or ERR2221240.contigs.RAST.CDS.826.
- 12-methyl-3-hydroxy-tetra-decanoyl-ACP → 12-methyl-trans-tetra-dec-2-enoyl-ACP + H2O in the cytosol. 12-methyl-3-hydroxy-tetra-decanoyl-ACP hydro-lyase (EC 4.2.1.59), no gene assigned.
- 12-methyl-trans-tetra-dec-2-enoyl-ACP + H+ + NADPH → 12-methyl-tetra-decanoyl-ACP + NADP+ in the cytosol. 12mtmrs2eACP[c][e]:nad[c]P+ oxidoreductase (A-specific) (EC 1.3.1.10), no gene assigned.
- 12-methyl-tetra-decanoyl-ACP + H+ + Malonyl-[acyl-carrier protein] → 14-methyl-3-oxo-hexa-decanoyl-ACP + acyl carrier protein + CO2 in the cytosol. 12-methyl-tetra-decanoyl-ACPmalonyl-[acyl-carrier-protein] C-acyltransferase (decarboxylating) (EC 2.3.1.41), encoded by ERR2221240.contigs.RAST.CDS.822 and ERR2221240.contigs.RAST.CDS.827.
- 14-methyl-3-oxo-hexa-decanoyl-ACP + H+ + NADPH ⇌ 14-methyl-3-hydroxy-hexa-decanoyl-ACP + NADP+ in the cytosol. 14-methyl-3-oxo-hexa-decanoyl-ACPNADP+ oxidoreductase (EC 1.1.1.100), encoded by ERR2221240.contigs.RAST.CDS.2016 or ERR2221240.contigs.RAST.CDS.826 or ERR2221240.contigs.RAST.CDS.1194 or ERR2221240.contigs.RAST.CDS.309.
- 14-methyl-3-hydroxy-hexa-decanoyl-ACP → 14-methyl-trans-hexa-dec-2-enoyl-ACP + H2O in the cytosol. 14-methyl-3-hydroxy-hexa-decanoyl-ACP hydro-lyase (EC 4.2.1.59), no gene assigned.
- 14-methyl-trans-hexa-dec-2-enoyl-ACP + H+ + NADPH → 14-methyl-hexa-decanoyl-ACP + NADP+ in the cytosol. 14mtpalm2eACP[c][e]:nad[c]P+ oxidoreductase (A-specific) (EC 1.3.1.10), no gene assigned.
- 4-methyl-pentanoyl-ACP + H+ + Malonyl-[acyl-carrier protein] → 6-methyl-3-oxo-heptanoyl-ACP + acyl carrier protein + CO2 in the cytosol. 4-methyl-pentanoyl-ACPmalonyl-[acyl-carrier-protein] C-acyltransferase (decarboxylating) (EC 2.3.1.41), encoded by ERR2221240.contigs.RAST.CDS.827 and ERR2221240.contigs.RAST.CDS.822.
- 6-methyl-3-oxo-heptanoyl-ACP + H+ + NADPH ⇌ 6-methyl-3-hydroxy-heptanoyl-ACP + NADP+ in the cytosol. 6-methyl-3-oxo-heptanoyl-ACPNADP+ oxidoreductase (EC 1.1.1.100), encoded by ERR2221240.contigs.RAST.CDS.826 or ERR2221240.contigs.RAST.CDS.2016 or ERR2221240.contigs.RAST.CDS.309 or ERR2221240.contigs.RAST.CDS.1194.
- Butyryl-ACP (n-C4:0ACP) + H+ + Malonyl-[acyl-carrier protein] → 3-Oxohexanoyl-[acyl-carrier protein] + acyl carrier protein + CO2 in the cytosol. 3-oxoacyl-[acyl-carrier-protein] synthase (n-C6:0) (EC 2.3.1.41), encoded by ERR2221240.contigs.RAST.CDS.827 and ERR2221240.contigs.RAST.CDS.822.
- 3-Oxohexanoyl-[acyl-carrier protein] + H+ + NADPH ⇌ (R)-3-Hydroxyhexanoyl-[acyl-carrier protein] + NADP+ in the cytosol. 3-oxoacyl-[acyl-carrier-protein] reductase (n-C6:0) (EC 1.1.1.100), encoded by ERR2221240.contigs.RAST.CDS.309 or ERR2221240.contigs.RAST.CDS.1194 or ERR2221240.contigs.RAST.CDS.826 or ERR2221240.contigs.RAST.CDS.2016.
- 6-methyl-heptanoyl-ACP + H+ + Malonyl-[acyl-carrier protein] → 8-methyl-3-oxo-nonanoyl-ACP + acyl carrier protein + CO2 in the cytosol. 6-methyl-heptanoyl-ACPmalonyl-[acyl-carrier-protein] C-acyltransferase (decarboxylating) (EC 2.3.1.41), encoded by ERR2221240.contigs.RAST.CDS.827 and ERR2221240.contigs.RAST.CDS.822.
- 8-methyl-3-oxo-nonanoyl-ACP + H+ + NADPH ⇌ 8-methyl-3-hydroxy-nonanoyl-ACP + NADP+ in the cytosol. 8-methyl-3-oxo-nonanoyl-ACPNADP+ oxidoreductase (EC 1.1.1.100), encoded by ERR2221240.contigs.RAST.CDS.309 or ERR2221240.contigs.RAST.CDS.1194 or ERR2221240.contigs.RAST.CDS.826 or ERR2221240.contigs.RAST.CDS.2016.
- H+ + Hexanoyl-ACP (n-C6:0ACP) + Malonyl-[acyl-carrier protein] → 3-Oxooctanoyl-[acyl-carrier protein] + acyl carrier protein + CO2 in the cytosol. 3-oxoacyl-[acyl-carrier-protein] synthase (n-C8:0) (EC 2.3.1.41), encoded by ERR2221240.contigs.RAST.CDS.827 and ERR2221240.contigs.RAST.CDS.822.
- 3-Oxooctanoyl-[acyl-carrier protein] + H+ + NADPH ⇌ (R)-3-Hydroxyoctanoyl-[acyl-carrier protein] + NADP+ in the cytosol. 3-oxoacyl-[acyl-carrier-protein] reductase (n-C8:0) (EC 1.1.1.100), encoded by ERR2221240.contigs.RAST.CDS.309 or ERR2221240.contigs.RAST.CDS.1194 or ERR2221240.contigs.RAST.CDS.826 or ERR2221240.contigs.RAST.CDS.2016.
- 8-methyl-nonanoyl-ACP + H+ + Malonyl-[acyl-carrier protein] → 10-methyl-3-oxo-undecanoyl-ACP + acyl carrier protein + CO2 in the cytosol. 8-methyl-nonanoyl-ACPmalonyl-[acyl-carrier-protein] C-acyltransferase (decarboxylating) (EC 2.3.1.41), encoded by ERR2221240.contigs.RAST.CDS.827 and ERR2221240.contigs.RAST.CDS.822.
- 10-methyl-3-oxo-undecanoyl-ACP + H+ + NADPH ⇌ 10-methyl-3-hydroxy-undecanoyl-ACP + NADP+ in the cytosol. 10-methyl-3-oxo-undecanoyl-ACPNADP+ oxidoreductase (EC 1.1.1.100), encoded by ERR2221240.contigs.RAST.CDS.826 or ERR2221240.contigs.RAST.CDS.2016 or ERR2221240.contigs.RAST.CDS.309 or ERR2221240.contigs.RAST.CDS.1194.
- (S)-3-hydroxybutanoyl-CoA(4-) ⇌ crotonoyl-CoA(4-) + H2O in the cytosol. 3-hydroxyacyl-CoA dehydratase (3-hydroxybutanoyl-CoA) (EC 4.2.1.17), encoded by ERR2221240.contigs.RAST.CDS.2442.
- 2-Methylprop-2-enoyl-CoA + H2O → (S)-3-Hydroxyisobutyryl-CoA in the cytosol. 3-hydroxyacyl-CoA dehydratase (3-hydroxyisobutyryl-CoA) (EC 4.2.1.17), encoded by ERR2221240.contigs.RAST.CDS.2442.
- (S)-3-Hydroxyoctanoyl-CoA ⇌ H2O + trans-Oct-2-enoyl-CoA in the cytosol. 3-hydroxyacyl-CoA dehydratase (3-hydroxyoctanoyl-CoA) (EC 4.2.1.17), encoded by ERR2221240.contigs.RAST.CDS.2442.
- (S)-3-Hydroxydecanoyl-CoA ⇌ trans-Dec-2-enoyl-CoA + H2O in the cytosol. 3-hydroxyacyl-CoA dehydratase (3-hydroxydecanoyl-CoA) (EC 4.2.1.17), encoded by ERR2221240.contigs.RAST.CDS.2442.
- (S)-3-Hydroxydodecanoyl-CoA ⇌ trans-Dodec-2-enoyl-CoA + H2O in the cytosol. 3-hydroxyacyl-CoA dehydratase (3-hydroxydodecanoyl-CoA) (EC 4.2.1.17), encoded by ERR2221240.contigs.RAST.CDS.2442.
- (S)-3-Hydroxytetradecanoyl-CoA ⇌ H2O + trans-Tetradec-2-enoyl-CoA in the cytosol. 3-hydroxyacyl-CoA dehydratase (3-hydroxytetradecanoyl-CoA) (EC 4.2.1.17), encoded by ERR2221240.contigs.RAST.CDS.2442.
- (S)-3-Hydroxyhexadecanoyl-CoA ⇌ H2O + trans-Hexadec-2-enoyl-CoA in the cytosol. 3-hydroxyacyl-CoA dehydratase (3-hydroxyhexadecanoyl-CoA) (EC 4.2.1.17), encoded by ERR2221240.contigs.RAST.CDS.2442.
- 2-methylcrotonoyl-CoA(4-) + H2O ⇌ (2S,3S)-3-hydroxy-2-methylbutanoyl-CoA(4-) in the cytosol. 2-Methylprop-2-enoyl-CoA (2-Methylbut-2-enoyl-CoA) (EC 4.2.1.17), encoded by ERR2221240.contigs.RAST.CDS.2442.
- Acetyl-ACP + H+ + Malonyl-[acyl-carrier protein] → acyl carrier protein + Acetoacetyl-ACP + CO2 in the cytosol. beta-ketoacyl-ACP synthase (EC 2.3.1.41), encoded by ERR2221240.contigs.RAST.CDS.827 and ERR2221240.contigs.RAST.CDS.822.
- Acetoacetyl-ACP + H+ + NADPH ⇌ (3R)-3-Hydroxyacyl-[acyl-carrier protein] + NADP+ in the cytosol. 3-oxoacyl-[acyl-carrier-protein] reductase (n-C4:0) (EC 1.1.1.100), encoded by ERR2221240.contigs.RAST.CDS.2016 or ERR2221240.contigs.RAST.CDS.826 or ERR2221240.contigs.RAST.CDS.1194 or ERR2221240.contigs.RAST.CDS.309.

Genes: ERR2221240.contigs.RAST.CDS.2016, ERR2221240.contigs.RAST.CDS.826, ERR2221240.contigs.RAST.CDS.1194, ERR2221240.contigs.RAST.CDS.309, ERR2221240.contigs.RAST.CDS.827, ERR2221240.contigs.RAST.CDS.822, ERR2221240.contigs.RAST.CDS.2442